The Consensus Genome-Scale Metabolic Model of Yeast (hongzhonglu/digital_cell_course): Riboflavin metabolism
Organism: Saccharomyces cerevisiae S288C
13 reactions and 13 genes.

1. 3,4-dihydroxy-2-butanone-4-phosphate synthase, EC 4.1.99.12
   D-ribulose 5-phosphate -> 2-hydroxy-3-oxobutyl phosphate + formate + H+  (cytoplasm)
   Genes: RIB3
   Evidence: PMID 12595523
   KEGG R07281; MetaNetX MNXR97178

2. riboflavin synthase, EC 2.5.1.78
   2-hydroxy-3-oxobutyl phosphate + 5-amino-6-(D-ribitylamino)uracil -> 6,7-dimethyl-8-(1-D-ribityl)lumazine + H+ + 2 H2O + phosphate  (cytoplasm)
   Genes: RIB4
   KEGG R04457; MetaNetX MNXR97501
   Note: model.S(601,738) curated (PR #222)

3. riboflavin synthase, EC 2.5.1.9
   2 6,7-dimethyl-8-(1-D-ribityl)lumazine + H+ -> 5-amino-6-(D-ribitylamino)uracil + riboflavin  (cytoplasm)
   Genes: RIB5
   KEGG R00066; MetaNetX MNXR103430
   Note: model.S(601,739) curated (PR #222)

4. riboflavin kinase, EC 2.7.1.26
   ATP + riboflavin -> ADP + FMN + H+  (cytoplasm)
   Genes: FMN1
   KEGG R00549; MetaNetX MNXR103429

5. FMN adenylyltransferase, EC 2.7.7.2
   ATP + FMN + H+ -> diphosphate + FAD  (cytoplasm)
   Genes: FAD1
   KEGG R00161; MetaNetX MNXR95501

6. riboflavin-5-phosphate phosphohydrolase, EC 3.1.3.2
   FMN + H2O <-> phosphate + riboflavin  (cytoplasm)
   Genes: DIA3
   KEGG R00548; MetaNetX MNXR95393
   Note: added after new annotation (PR #142)

7. acid phosphatase (secreted), EC 3.1.3.2
   FMN + H2O -> phosphate + riboflavin  (extracellular)
   Genes: PHO5 or PHO11 or PHO3 or PHO12
   Evidence: PMID 13405892
   KEGG R00548; MetaNetX MNXR95393

8. GTP cyclohydrolase II, EC 3.5.4.25
   GTP + 3 H2O -> 2,5-diamino-4-hydroxy-6-(5-phosphoribosylamino)pyrimidine + diphosphate + formate + 2 H+  (cytoplasm)
   Genes: RIB1
   KEGG R00425; MetaNetX MNXR100455

9. 2,5-diamino-6-ribosylamino-4(3H)-pyrimidinone 5'-phosphate reductase (NADPH), EC 1.1.1.302
   2,5-diamino-4-hydroxy-6-(5-phosphoribosylamino)pyrimidine + H+ + NADPH -> 2,5-diamino-6-(5-phosphono)ribitylamino-4(3H)-pyrimidinone + NADP(+)  (cytoplasm)
   Genes: RIB7
   Evidence: PMID 9068650
   KEGG R09376; MetaNetX MNXR112804

10. 2,5-diamino-6-ribitylamino-4(3H)-pyrimidinone 5'-phosphate deaminase, EC 3.5.4.26, 5.4.99.28
   2,5-diamino-6-(5-phosphono)ribitylamino-4(3H)-pyrimidinone + H+ + H2O -> 5-amino-6-(5-phosphoribitylamino)uracil + ammonium  (cytoplasm)
   Genes: RIB2
   Evidence: PMID 9068650
   KEGG R09377; MetaNetX MNXR112805
   Note: KEGG ID curated (PR #220)

11. pyrimidine phosphatase
   5-amino-6-(5-phosphoribitylamino)uracil + H2O -> 5-amino-6-(D-ribitylamino)uracil + phosphate  (cytoplasm)
   KEGG R07280; MetaNetX MNXR96145

12. riboflavin kinase, EC 2.7.1.26
   ATP + riboflavin -> ADP + FMN + H+  (mitochondrion)
   Genes: FMN1
   KEGG R00549; MetaNetX MNXR103429

13. FMN adenylyltransferase
   ATP + FMN + H+ -> diphosphate + FAD  (mitochondrion)
   Genes: FAD1
   KEGG R00161; MetaNetX MNXR95501

Genes: RIB2, RIB7, RIB3, PHO5, PHO11, PHO3, PHO12, FAD1, RIB1, FMN1, RIB4, RIB5, DIA3